A KEGG organism pathway
Organism: Tetrapisispora phaffii (Eukaryotes > Fungi > Ascomycetes > Saccharomycetes) (part 3 of 3)
Projected from a reference pathway through KEGG orthologs, so not all of it need apply to this organism.

## Further reactions
  4-Hydroxy-3-polyprenylbenzoate <=> 3,4-Dihydroxy-5-polyprenylbenzoate. 4-Hydroxy-3-polyprenylbenzoate + 2 Reduced [2Fe-2S] ferredoxin + Oxygen + 2 H+ <=> 3,4-Dihydroxy-5-polyprenylbenzoate + 2 Oxidized [2Fe-2S] ferredoxin + H2O (R08770, EC 1.14.15.45). Catalysed by 4-hydroxy-3-polyprenylbenzoate 5-hydroxylase / 2-methoxy-6-polyprenylphenol 4-hydroxylase: TPHA0B04290 (TPHA_0B04290).
  3,4-Dihydroxy-5-polyprenylbenzoate <=> 3-Methoxy-4-hydroxy-5-polyprenylbenzoate. 3,4-Dihydroxy-5-polyprenylbenzoate + S-Adenosyl-L-methionine <=> 3-Methoxy-4-hydroxy-5-polyprenylbenzoate + S-Adenosyl-L-homocysteine (R08771, EC 2.1.1.114). Catalysed by polyprenyldihydroxybenzoate methyltransferase / 3-demethylubiquinol 3-O-methyltransferase: TPHA0A00670 (TPHA_0A00670).
  3-Methoxy-4-hydroxy-5-polyprenylbenzoate <=> 2-Polyprenyl-6-methoxyphenol. 3-Methoxy-4-hydroxy-5-polyprenylbenzoate <=> 2-Polyprenyl-6-methoxyphenol + CO2 (R08772, EC 4.1.1.130). Catalysed by 4-hydroxy-3-methoxy-5-polyprenylbenzoate decarboxylase: TPHA0C02240 (TPHA_0C02240).
  2-Polyprenyl-6-methoxyphenol <=> 2-Polyprenyl-6-methoxy-1,4-benzoquinone. 2-Polyprenyl-6-methoxyphenol + Oxygen <=> 2-Polyprenyl-6-methoxy-1,4-benzoquinone + H2O (R08773, EC 1.14.13.-). Catalysed by 4-hydroxy-3-polyprenylbenzoate 5-hydroxylase / 2-methoxy-6-polyprenylphenol 4-hydroxylase: TPHA0B04290.
  2-Polyprenyl-6-methoxy-1,4-benzoquinone <=> 2-Polyprenyl-3-methyl-6-methoxy-1,4-benzoquinone. 2-Polyprenyl-6-methoxy-1,4-benzoquinone + S-Adenosyl-L-methionine <=> 2-Polyprenyl-3-methyl-6-methoxy-1,4-benzoquinone + S-Adenosyl-L-homocysteine (R08774). Catalysed by 2-methoxy-6-polyprenyl-1,4-benzoquinol methylase: TPHA0C04740.
  2-Polyprenyl-3-methyl-6-methoxy-1,4-benzoquinone <=> 2-Polyprenyl-3-methyl-5-hydroxy-6-methoxy-1,4-benzoquinone. 2-Polyprenyl-3-methyl-6-methoxy-1,4-benzoquinone + Reduced acceptor + Oxygen <=> 2-Polyprenyl-3-methyl-5-hydroxy-6-methoxy-1,4-benzoquinone + Acceptor + H2O (R08775, EC 1.14.13.-). Catalysed by 3-demethoxyubiquinol 3-hydroxylase: TPHA0E01690, TPHA0J02630.
  2-Polyprenyl-3-methyl-5-hydroxy-6-methoxy-1,4-benzoquinone <=> Ubiquinone. 2-Polyprenyl-3-methyl-5-hydroxy-6-methoxy-1,4-benzoquinone + S-Adenosyl-L-methionine <=> Ubiquinone + S-Adenosyl-L-homocysteine (R08781, EC 2.1.1.64). Catalysed by polyprenyldihydroxybenzoate methyltransferase / 3-demethylubiquinol 3-O-methyltransferase: TPHA0A00670.
  2-Polyprenyl-3-methyl-6-methoxy-1,4-benzoquinone <=> 2-Polyprenyl-3-methyl-5-hydroxy-6-methoxy-1,4-benzoquinone. 2-Polyprenyl-3-methyl-6-methoxy-1,4-benzoquinone + NADH + Oxygen <=> 2-Polyprenyl-3-methyl-5-hydroxy-6-methoxy-1,4-benzoquinone + NAD+ + H2O (R13408, EC 1.14.13.253). Catalysed by 3-demethoxyubiquinone 3-hydroxylase (NADH): TPHA0E01690, TPHA0J02630.
  D-Fructose 6-phosphate <=> D-Fructose 1,6-bisphosphate. ATP + D-Fructose 6-phosphate <=> ADP + D-Fructose 1,6-bisphosphate (R00756, EC 2.7.1.11). Catalysed by 6-phosphofructokinase 1: TPHA0A05200 (TPHA_0A05200), TPHA0H02160 (TPHA_0H02160).
  D-Fructose 1,6-bisphosphate <=> Glycerone phosphate + D-Glyceraldehyde 3-phosphate (R01068, EC 4.1.2.13). Catalysed by fructose-bisphosphate aldolase, class II: TPHA0C02720 (TPHA_0C02720), TPHA0N01360 (TPHA_0N01360).
  D-Glyceraldehyde 3-phosphate <=> Glycerone phosphate (R01015, EC 5.3.1.1). Catalysed by triosephosphate isomerase (TIM): TPHA0M01210 (TPHA_0M01210).
  D-Glyceraldehyde 3-phosphate <=> 3-Phospho-D-glyceroyl phosphate. D-Glyceraldehyde 3-phosphate + Orthophosphate + NAD+ <=> 3-Phospho-D-glyceroyl phosphate + NADH + H+ (R01061, EC 1.2.1.12). Catalysed by glyceraldehyde 3-phosphate dehydrogenase (phosphorylating): TPHA0A04720 (TPHA_0A04720).
  D-Glyceraldehyde 3-phosphate + D-Fructose 6-phosphate <=> D-Erythrose 4-phosphate + D-Xylulose 5-phosphate. D-Fructose 6-phosphate + D-Glyceraldehyde 3-phosphate <=> D-Erythrose 4-phosphate + D-Xylulose 5-phosphate (R01067, EC 2.2.1.1). Catalysed by transketolase: TPHA0A03490 (TPHA_0A03490), TPHA0M01660 (TPHA_0M01660).
  D-Glyceraldehyde 3-phosphate + Sedoheptulose 7-phosphate <=> D-Xylulose 5-phosphate + D-Ribose 5-phosphate. Sedoheptulose 7-phosphate + D-Glyceraldehyde 3-phosphate <=> D-Ribose 5-phosphate + D-Xylulose 5-phosphate (R01641, EC 2.2.1.1). Catalysed by transketolase: TPHA0A03490, TPHA0M01660.
  D-Ribose 5-phosphate <=> 5-Phospho-alpha-D-ribose 1-diphosphate. ATP + D-Ribose 5-phosphate <=> AMP + 5-Phospho-alpha-D-ribose 1-diphosphate (R01049, EC 2.7.6.1). Catalysed by ribose-phosphate pyrophosphokinase: TPHA0B02060 (TPHA_0B02060), TPHA0G03580 (TPHA_0G03580), TPHA0P00650 (TPHA_0P00650), TPHA0P00690 (TPHA_0P00690).
  D-Ribose 5-phosphate <=> D-Ribulose 5-phosphate (R01056, EC 5.3.1.6). Catalysed by ribose 5-phosphate isomerase A: TPHA0F01610 (TPHA_0F01610).
  D-Glyceraldehyde 3-phosphate + Sedoheptulose 7-phosphate <=> D-Erythrose 4-phosphate + D-Fructose 6-phosphate. Sedoheptulose 7-phosphate + D-Glyceraldehyde 3-phosphate <=> D-Erythrose 4-phosphate + D-Fructose 6-phosphate (R08575, EC 2.2.1.2). Catalysed by transaldolase: TPHA0F01080 (TPHA_0F01080), TPHA0J00660 (TPHA_0J00660).
  D-Fructose 6-phosphate <=> D-Fructose 1,6-bisphosphate. D-Fructose 1,6-bisphosphate + H2O <=> D-Fructose 6-phosphate + Orthophosphate (R00762, EC 3.1.3.11). Catalysed by fructose-1,6-bisphosphatase I: TPHA0B00900 (TPHA_0B00900).
  L-2-Aminoadipate <=> 2-Oxoadipate. L-2-Aminoadipate + 2-Oxoglutarate <=> 2-Oxoadipate + L-Glutamate (R01939, EC 2.6.1.39). Catalysed by aromatic amino acid aminotransferase I / 2-aminoadipate transaminase: TPHA0D03370.
  2-Oxoadipate <=> Glutaryl-CoA. 2-Oxoadipate + CoA + NAD+ <=> Glutaryl-CoA + CO2 + NADH + H+ (R01933, EC 1.2.1.-). Catalysed by dihydrolipoyl dehydrogenase: TPHA0D00520; 2-oxoglutarate dehydrogenase E2 component (dihydrolipoamide succinyltransferase): TPHA0A01530.
  L-2-Aminoadipate <=> L-2-Aminoadipate adenylate. L-2-Aminoadipate + ATP <=> L-2-Aminoadipate adenylate + Diphosphate (R03098, EC 1.2.1.95). Catalysed by L-2-aminoadipate reductase: TPHA0A03520 (TPHA_0A03520).
  L-2-Aminoadipate adenylate <=> alpha-Aminoadipoyl-S-acyl enzyme. L-2-Aminoadipate adenylate + Holo-Lys2 <=> alpha-Aminoadipoyl-S-acyl enzyme + AMP (R04863, EC 1.2.1.95). Catalysed by L-2-aminoadipate reductase: TPHA0A03520.
  alpha-Aminoadipoyl-S-acyl enzyme <=> L-2-Aminoadipate 6-semialdehyde. alpha-Aminoadipoyl-S-acyl enzyme + NADPH + H+ <=> L-2-Aminoadipate 6-semialdehyde + Holo-Lys2 + NADP+ (R04390, EC 1.2.1.95). Catalysed by L-2-aminoadipate reductase: TPHA0A03520.
  N6-(L-1,3-Dicarboxypropyl)-L-lysine <=> L-Lysine. N6-(L-1,3-Dicarboxypropyl)-L-lysine + NAD+ + H2O <=> L-Lysine + 2-Oxoglutarate + NADH + H+ (R00715, EC 1.5.1.7). Catalysed by saccharopine dehydrogenase (NAD+, L-lysine forming): TPHA0N01860 (TPHA_0N01860).
  L-2-Aminoadipate 6-semialdehyde <=> N6-(L-1,3-Dicarboxypropyl)-L-lysine. N6-(L-1,3-Dicarboxypropyl)-L-lysine + NADP+ + H2O <=> L-Glutamate + L-2-Aminoadipate 6-semialdehyde + NADPH + H+ (R02315, EC 1.5.1.10). Catalysed by saccharopine dehydrogenase (NADP+, L-glutamate forming): TPHA0M02120 (TPHA_0M02120).
  Cephalosporin C <=> (7R)-7-(5-Carboxy-5-oxopentanoyl)aminocephalosporinate. Cephalosporin C + H2O + Oxygen <=> (7R)-7-(5-Carboxy-5-oxopentanoyl)aminocephalosporinate + Ammonia + Hydrogen peroxide (R07400, EC 1.4.3.3). Catalysed by D-amino-acid oxidase: TPHA0A02240 (TPHA_0A02240).
  S-Adenosyl-L-methionine <=> S-Adenosylmethioninamine. S-Adenosyl-L-methionine + H+ <=> S-Adenosylmethioninamine + CO2 (R00178, EC 4.1.1.50). Catalysed by S-adenosylmethionine decarboxylase: TPHA0G01060 (TPHA_0G01060).
  L-Arginine <=> Urea + L-Ornithine. L-Arginine + H2O <=> L-Ornithine + Urea (R00551, EC 3.5.3.1). Catalysed by arginase: TPHA0I01570 (TPHA_0I01570).
  Urea <=> Urea-1-carboxylate. ATP + Urea + HCO3- <=> ADP + Orthophosphate + Urea-1-carboxylate (R00774, EC 6.3.4.6). Catalysed by urea carboxylase / allophanate hydrolase: TPHA0L01560 (TPHA_0L01560).
  Urea-1-carboxylate <=> CO2. Urea-1-carboxylate + H2O <=> 2 CO2 + 2 Ammonia (R00005, EC 3.5.1.54). Catalysed by urea carboxylase / allophanate hydrolase: TPHA0L01560.
  Prephenate <=> 3-(4-Hydroxyphenyl)pyruvate. Prephenate + NADP+ <=> 3-(4-Hydroxyphenyl)pyruvate + CO2 + NADPH + H+ (R01730, EC 1.3.1.13). Catalysed by prephenate dehydrogenase (NADP+): TPHA0I01630 (TPHA_0I01630).
  Isocitrate <=> 2-Oxoglutarate. Isocitrate + NAD+ <=> 2-Oxoglutarate + CO2 + NADH + H+ (R00709, EC 1.1.1.41). Catalysed by isocitrate dehydrogenase (NAD+): TPHA0D01560 (TPHA_0D01560), TPHA0E01480 (TPHA_0E01480), TPHA0J02770 (TPHA_0J02770).
  Isocitrate <=> Oxalosuccinate. Isocitrate + NADP+ <=> Oxalosuccinate + NADPH + H+ (R01899, EC 1.1.1.42). Catalysed by isocitrate dehydrogenase: TPHA0B02210 (TPHA_0B02210), TPHA0B03660 (TPHA_0B03660).
  Oxalosuccinate <=> 2-Oxoglutarate. Oxalosuccinate <=> 2-Oxoglutarate + CO2 (R00268, EC 1.1.1.42). Catalysed by isocitrate dehydrogenase: TPHA0B02210, TPHA0B03660.
  (S)-Malate <=> Fumarate. (S)-Malate <=> Fumarate + H2O (R01082, EC 4.2.1.2). Catalysed by fumarate hydratase, class II: TPHA0J00270 (TPHA_0J00270).
  D-Glucose 1-phosphate <=> alpha-D-Glucose 6-phosphate (R00959, EC 5.4.2.2). Catalysed by phosphoglucomutase: TPHA0G02470 (TPHA_0G02470), TPHA0G02900 (TPHA_0G02900), TPHA0I00250 (TPHA_0I00250).
  alpha-D-Glucose 6-phosphate <=> beta-D-Glucose 6-phosphate (R02739, EC 5.1.3.15, 5.3.1.9). Catalysed by glucose-6-phosphate 1-epimerase: TPHA0G02530 (TPHA_0G02530), TPHA0G02980 (TPHA_0G02980); glucose-6-phosphate isomerase: TPHA0L01710 (TPHA_0L01710).
  beta-D-Glucose 6-phosphate <=> D-Glucono-1,5-lactone 6-phosphate. beta-D-Glucose 6-phosphate + NADP+ <=> D-Glucono-1,5-lactone 6-phosphate + NADPH + H+ (R02736, EC 1.1.1.363, 1.1.1.49). Catalysed by glucose-6-phosphate 1-dehydrogenase: TPHA0P01820 (TPHA_0P01820).
  D-Glucono-1,5-lactone 6-phosphate <=> 6-Phospho-D-gluconate. D-Glucono-1,5-lactone 6-phosphate + H2O <=> 6-Phospho-D-gluconate (R02035, EC 3.1.1.31). Catalysed by 6-phosphogluconolactonase: TPHA0A05240 (TPHA_0A05240), TPHA0H02320 (TPHA_0H02320).
  6-Phospho-D-gluconate <=> D-Ribulose 5-phosphate. 6-Phospho-D-gluconate + NADP+ <=> D-Ribulose 5-phosphate + CO2 + NADPH + H+ (R01528, EC 1.1.1.44). Catalysed by 6-phosphogluconate dehydrogenase: TPHA0A05350 (TPHA_0A05350).
  6-Phospho-D-gluconate <=> D-Ribulose 5-phosphate. 6-Phospho-D-gluconate + NAD+ <=> D-Ribulose 5-phosphate + CO2 + NADH + H+ (R10221, EC 1.1.1.343). Catalysed by 6-phosphogluconate dehydrogenase: TPHA0A05350.
  beta-D-Glucose 6-phosphate <=> D-Glucono-1,5-lactone 6-phosphate. beta-D-Glucose 6-phosphate + NAD+ <=> D-Glucono-1,5-lactone 6-phosphate + NADH + H+ (R10907, EC 1.1.1.363). Catalysed by glucose-6-phosphate 1-dehydrogenase: TPHA0P01820.
  alpha-D-Glucose 6-phosphate <=> beta-D-Fructose 6-phosphate (R02740, EC 5.3.1.9). Catalysed by glucose-6-phosphate isomerase: TPHA0L01710.
  alpha-D-Glucose 6-phosphate <=> D-Fructose 6-phosphate (R13199, EC 5.3.1.9). Catalysed by glucose-6-phosphate isomerase: TPHA0L01710.
  D-Glucose 1-phosphate <=> D-Glucose 6-phosphate (R08639, EC 5.4.2.2). Catalysed by phosphoglucomutase: TPHA0G02470, TPHA0G02900, TPHA0I00250.
  D-Glucose 6-phosphate <=> D-Glucose. ATP + D-Glucose <=> ADP + D-Glucose 6-phosphate (R00299, EC 2.7.1.1). Catalysed by hexokinase: TPHA0B01640 (TPHA_0B01640), TPHA0B04850 (TPHA_0B04850), TPHA0E03770 (TPHA_0E03770), TPHA0G03730 (TPHA_0G03730).
  D-Gluconic acid <=> 6-Phospho-D-gluconate. ATP + D-Gluconic acid <=> ADP + 6-Phospho-D-gluconate (R01737, EC 2.7.1.12). Catalysed by gluconokinase: TPHA0L01250 (TPHA_0L01250).
  D-Glucose 6-phosphate <=> D-Fructose 6-phosphate (R00771, EC 5.3.1.9). Catalysed by glucose-6-phosphate isomerase: TPHA0L01710.
  D-Glucose 6-phosphate <=> 1D-myo-Inositol 3-phosphate (R07324, EC 5.5.1.4). Catalysed by myo-inositol-1-phosphate synthase: TPHA0A02880 (TPHA_0A02880).
  1D-myo-Inositol 3-phosphate <=> myo-Inositol. 1D-myo-Inositol 3-phosphate + H2O <=> myo-Inositol + Orthophosphate (R01187, EC 3.1.3.25). Catalysed by myo-inositol-1(or 4)-monophosphatase: TPHA0D01720 (TPHA_0D01720), TPHA0E02190 (TPHA_0E02190).
  Starch <=> D-Glucose 1-phosphate. Starch + Orthophosphate <=> Amylose + D-Glucose 1-phosphate (R02111, EC 2.4.1.1). Catalysed by glycogen phosphorylase: TPHA0D03360 (TPHA_0D03360); glycogen debranching enzyme: TPHA0I03290 (TPHA_0I03290).
  alpha,alpha-Trehalose <=> D-Glucose. alpha,alpha-Trehalose + H2O <=> 2 D-Glucose (R00010, EC 3.2.1.28). Catalysed by alpha,alpha-trehalase: TPHA0A04480 (TPHA_0A04480), TPHA0E00650 (TPHA_0E00650), TPHA0H00710 (TPHA_0H00710).
  L-Homoserine <=> O-Succinyl-L-homoserine. Succinyl-CoA + L-Homoserine <=> CoA + O-Succinyl-L-homoserine (R01777, EC 2.3.1.46). Catalysed by homoserine O-acetyltransferase/O-succinyltransferase: TPHA0B04610 (TPHA_0B04610).
  O-Succinyl-L-homoserine <=> Succinate + L-Cystathionine. O-Succinyl-L-homoserine + L-Cysteine <=> L-Cystathionine + Succinate (R03260, EC 2.5.1.48). Catalysed by cystathionine gamma-synthase: TPHA0L00330 (TPHA_0L00330).
  Succinate <=> Succinyl-CoA. GTP + Succinate + CoA <=> GDP + Orthophosphate + Succinyl-CoA (R00432, EC 6.2.1.4). Catalysed by succinyl-CoA synthetase alpha subunit: TPHA0E01470 (TPHA_0E01470); succinyl-CoA synthetase beta subunit: TPHA0A05220 (TPHA_0A05220).
  Succinate <=> Succinyl-CoA. ITP + Succinate + CoA <=> IDP + Orthophosphate + Succinyl-CoA (R00727, EC 6.2.1.4). Catalysed by succinyl-CoA synthetase alpha subunit: TPHA0E01470; succinyl-CoA synthetase beta subunit: TPHA0A05220.
  Succinate <=> Fumarate. Quinone + Succinate <=> Hydroquinone + Fumarate (R02164, EC 1.3.5.1). Catalysed by succinate dehydrogenase (ubiquinone) flavoprotein subunit: TPHA0E02930 (TPHA_0E02930); succinate dehydrogenase (ubiquinone) iron-sulfur subunit: TPHA0F00210 (TPHA_0F00210); succinate dehydrogenase (ubiquinone) cytochrome b560 subunit: TPHA0G02790 (TPHA_0G02790); succinate dehydrogenase (ubiquinone) membrane anchor subunit: TPHA0C02440 (TPHA_0C02440).
  L-Threonine <=> Glycine. L-Threonine <=> Glycine + Acetaldehyde (R00751, EC 4.1.2.48). Catalysed by threonine aldolase: TPHA0F03410 (TPHA_0F03410).
  L-Threonine <=> 2-Oxobutanoate. L-Threonine <=> 2-Oxobutanoate + Ammonia (R00996, EC 4.3.1.19). Catalysed by threonine dehydratase: TPHA0F03130; L-serine/L-threonine ammonia-lyase: TPHA0E04040.
  Fe-coproporphyrin III <=> Coproporphyrin III. Fe-coproporphyrin III + 2 H+ <=> Coproporphyrin III + Fe2+ (R11329, EC 4.99.1.9). Catalysed by protoporphyrin/coproporphyrin ferrochelatase: TPHA0K01180.
  Aminofructose 6-phosphate <=> Iminoerythrose 4-phosphate. Aminofructose 6-phosphate + D-Ribose 5-phosphate <=> Iminoerythrose 4-phosphate + Sedoheptulose 7-phosphate (R06590, EC 2.2.1.1). Catalysed by transketolase: TPHA0A03490, TPHA0M01660.
  AMP <=> ADP. ADP + H2O <=> AMP + Orthophosphate (R00122, EC 3.6.1.5). Catalysed by Golgi apyrase: TPHA0L00770.
  AMP <=> ADP. ATP + AMP <=> 2 ADP (R00127, EC 2.7.4.3). Catalysed by adenylate kinase: TPHA0L01120 (TPHA_0L01120); adenylate kinase: TPHA0F02950 (TPHA_0F02950).
  AMP <=> IMP. AMP + H2O <=> IMP + Ammonia (R00181, EC 3.5.4.6). Catalysed by AMP deaminase: TPHA0K00260 (TPHA_0K00260).
  IMP <=> 1-(5'-Phosphoribosyl)-5-formamido-4-imidazolecarboxamide. IMP + H2O <=> 1-(5'-Phosphoribosyl)-5-formamido-4-imidazolecarboxamide (R01127, EC 3.5.4.10). Catalysed by phosphoribosylaminoimidazolecarboxamide formyltransferase / IMP cyclohydrolase: TPHA0G02300 (TPHA_0G02300), TPHA0G02760 (TPHA_0G02760).
  IMP <=> Xanthosine 5'-phosphate. IMP + NAD+ + H2O <=> Xanthosine 5'-phosphate + NADH + H+ (R01130, EC 1.1.1.205). Catalysed by IMP dehydrogenase: TPHA0B00580 (TPHA_0B00580).
  Xanthosine 5'-phosphate <=> Xanthine. Xanthosine 5'-phosphate + Diphosphate <=> Xanthine + 5-Phospho-alpha-D-ribose 1-diphosphate (R02142, EC 2.4.2.8). Catalysed by hypoxanthine phosphoribosyltransferase: TPHA0J02890 (TPHA_0J02890).
  Xanthosine <=> Xanthine. Xanthosine + Orthophosphate <=> Xanthine + alpha-D-Ribose 1-phosphate (R02297, EC 2.4.2.1). Catalysed by purine-nucleoside phosphorylase: TPHA0F02880 (TPHA_0F02880).
  AMP <=> ADP. Nucleoside triphosphate + AMP <=> NDP + ADP (R00333, EC 2.7.4.10). Catalysed by nucleoside-triphosphate--adenylate kinase: TPHA0A01930 (TPHA_0A01930).
  L-Asparagine <=> L-Aspartate. L-Asparagine + H2O <=> L-Aspartate + Ammonia (R00485, EC 3.5.1.1). Catalysed by L-asparaginase: TPHA0D02090 (TPHA_0D02090).
  Sulfate <=> Adenylyl sulfate. ATP + Sulfate <=> Diphosphate + Adenylyl sulfate (R00529, EC 2.7.7.4). Catalysed by sulfate adenylyltransferase: TPHA0A04730 (TPHA_0A04730).
  L-Asparagine <=> L-Aspartate. ATP + L-Aspartate + L-Glutamine + H2O <=> AMP + Diphosphate + L-Asparagine + L-Glutamate (R00578, EC 6.3.5.4). Catalysed by asparagine synthase (glutamine-hydrolysing): TPHA0D04200 (TPHA_0D04200).
  Ethanol <=> Acetaldehyde. Ethanol + NADP+ <=> Acetaldehyde + NADPH + H+ (R00746, EC 1.1.1.2). Catalysed by alcohol dehydrogenase (NADP+): TPHA0A00140 (TPHA_0A00140), TPHA0F02090 (TPHA_0F02090), TPHA0J00170 (TPHA_0J00170).
  Ethanol <=> Acetaldehyde. Ethanol + NAD+ <=> Acetaldehyde + NADH + H+ (R00754, EC 1.1.1.1). Catalysed by S-(hydroxymethyl)glutathione dehydrogenase / alcohol dehydrogenase: TPHA0F02970 (TPHA_0F02970); alcohol dehydrogenase, propanol-preferring: TPHA0G03210 (TPHA_0G03210), TPHA0M00730 (TPHA_0M00730).
  5-Phosphoribosylamine <=> 5-Phospho-alpha-D-ribose 1-diphosphate. 5-Phosphoribosylamine + Diphosphate + L-Glutamate <=> L-Glutamine + 5-Phospho-alpha-D-ribose 1-diphosphate + H2O (R01072, EC 2.4.2.14). Catalysed by amidophosphoribosyltransferase: TPHA0A05550 (TPHA_0A05550).
  L-Leucine <=> 4-Methyl-2-oxopentanoate. L-Leucine + 2-Oxoglutarate <=> 4-Methyl-2-oxopentanoate + L-Glutamate (R01090, EC 2.6.1.42). Catalysed by branched-chain amino acid aminotransferase: TPHA0B00210, TPHA0C00130.
  Butanoyl-CoA <=> Crotonoyl-CoA. Butanoyl-CoA + FAD <=> FADH2 + Crotonoyl-CoA (R01175, EC 1.3.3.6). Catalysed by acyl-CoA oxidase: TPHA0A05790.
  alpha-D-Glucose <=> beta-D-Glucose (R01602, EC 5.1.3.3). Catalysed by aldose 1-epimerase: TPHA0M00660 (TPHA_0M00660).
  beta-D-Glucose <=> beta-D-Glucose 6-phosphate. ATP + beta-D-Glucose <=> ADP + beta-D-Glucose 6-phosphate (R01600, EC 2.7.1.1). Catalysed by hexokinase: TPHA0B01640, TPHA0B04850, TPHA0E03770, TPHA0G03730.
  Apo-[acyl-carrier protein] <=> Acyl-carrier protein. CoA + Apo-[acyl-carrier protein] <=> Adenosine 3',5'-bisphosphate + Acyl-carrier protein (R01625, EC 2.7.8.7). Catalysed by holo-[acyl-carrier protein] synthase: TPHA0G01660 (TPHA_0G01660).
  alpha-D-Glucose <=> alpha-D-Glucose 6-phosphate. ATP + alpha-D-Glucose <=> ADP + alpha-D-Glucose 6-phosphate (R01786, EC 2.7.1.1). Catalysed by hexokinase: TPHA0B01640, TPHA0B04850, TPHA0E03770, TPHA0G03730.
  Homoisocitrate <=> 2-Oxoadipate. Homoisocitrate + NAD+ <=> 2-Oxoadipate + CO2 + NADH + H+ (R01934, EC 1.1.1.87). Catalysed by homoisocitrate dehydrogenase: TPHA0C03410 (TPHA_0C03410).
  2-Hexaprenyl-3-methyl-5-hydroxy-6-methoxy-1,4-benzoquinone <=> Ubiquinone-6. 2-Hexaprenyl-3-methyl-5-hydroxy-6-methoxy-1,4-benzoquinone + S-Adenosyl-L-methionine <=> Ubiquinone-6 + S-Adenosyl-L-homocysteine (R02175, EC 2.1.1.64). Catalysed by polyprenyldihydroxybenzoate methyltransferase / 3-demethylubiquinol 3-O-methyltransferase: TPHA0A00670.
  N-Acetylornithine <=> N-Acetyl-L-glutamate 5-semialdehyde. N-Acetylornithine + 2-Oxoglutarate <=> N-Acetyl-L-glutamate 5-semialdehyde + L-Glutamate (R02283, EC 2.6.1.11). Catalysed by acetylornithine aminotransferase: TPHA0P01520 (TPHA_0P01520).
  Long-chain acyl-CoA <=> Long-chain fatty acid. Long-chain acyl-CoA + H2O <=> Long-chain fatty acid + CoA (R09450, EC 3.1.2.2). Catalysed by acyl-coenzyme A thioesterase 1/2/4: TPHA0A04850 (TPHA_0A04850).
  (R,R)-Butane-2,3-diol <=> (R)-Acetoin. (R,R)-Butane-2,3-diol + NAD+ <=> (R)-Acetoin + NADH + H+ (R02946, EC 1.1.1.4). Catalysed by (R,R)-butanediol dehydrogenase / meso-butanediol dehydrogenase / diacetyl reductase: TPHA0H03100 (TPHA_0H03100).
  5-Phosphoribosylamine <=> 5'-Phosphoribosylglycinamide. ATP + 5-Phosphoribosylamine + Glycine <=> ADP + Orthophosphate + 5'-Phosphoribosylglycinamide (R04144, EC 6.3.4.13). Catalysed by phosphoribosylamine--glycine ligase / phosphoribosylformylglycinamidine cyclo-ligase: TPHA0N01260 (TPHA_0N01260).
  5'-Phosphoribosylglycinamide <=> 5'-Phosphoribosyl-N-formylglycinamide. 10-Formyltetrahydrofolate + 5'-Phosphoribosylglycinamide <=> Tetrahydrofolate + 5'-Phosphoribosyl-N-formylglycinamide (R04325, EC 2.1.2.2). Catalysed by phosphoribosylglycinamide formyltransferase: TPHA0J02960 (TPHA_0J02960).
  5'-Phosphoribosyl-N-formylglycinamide <=> 2-(Formamido)-N1-(5'-phosphoribosyl)acetamidine. ATP + 5'-Phosphoribosyl-N-formylglycinamide + L-Glutamine + H2O <=> ADP + Orthophosphate + 2-(Formamido)-N1-(5'-phosphoribosyl)acetamidine + L-Glutamate (R04463, EC 6.3.5.3). Catalysed by phosphoribosylformylglycinamidine synthase: TPHA0B00970 (TPHA_0B00970).
  2-(Formamido)-N1-(5'-phosphoribosyl)acetamidine <=> Aminoimidazole ribotide. ATP + 2-(Formamido)-N1-(5'-phosphoribosyl)acetamidine <=> ADP + Orthophosphate + Aminoimidazole ribotide (R04208, EC 6.3.3.1). Catalysed by phosphoribosylamine--glycine ligase / phosphoribosylformylglycinamidine cyclo-ligase: TPHA0N01260.
  1-(5-Phospho-D-ribosyl)-5-amino-4-imidazolecarboxylate <=> Aminoimidazole ribotide. 1-(5-Phospho-D-ribosyl)-5-amino-4-imidazolecarboxylate <=> Aminoimidazole ribotide + CO2 (R04209, EC 4.1.1.21). Catalysed by phosphoribosylaminoimidazole carboxylase: TPHA0J02670 (TPHA_0J02670).
  1-(5-Phospho-D-ribosyl)-5-amino-4-imidazolecarboxylate <=> 1-(5'-Phosphoribosyl)-5-amino-4-(N-succinocarboxamide)-imidazole. ATP + 1-(5-Phospho-D-ribosyl)-5-amino-4-imidazolecarboxylate + L-Aspartate <=> ADP + Orthophosphate + 1-(5'-Phosphoribosyl)-5-amino-4-(N-succinocarboxamide)-imidazole (R04591, EC 6.3.2.6). Catalysed by phosphoribosylaminoimidazole-succinocarboxamide synthase: TPHA0H00740 (TPHA_0H00740).
  1-(5'-Phosphoribosyl)-5-amino-4-(N-succinocarboxamide)-imidazole <=> 1-(5'-Phosphoribosyl)-5-amino-4-imidazolecarboxamide. 1-(5'-Phosphoribosyl)-5-amino-4-(N-succinocarboxamide)-imidazole <=> Fumarate + 1-(5'-Phosphoribosyl)-5-amino-4-imidazolecarboxamide (R04559, EC 4.3.2.2). Catalysed by adenylosuccinate lyase: TPHA0B01040 (TPHA_0B01040).
  1-(5'-Phosphoribosyl)-5-amino-4-imidazolecarboxamide <=> 1-(5'-Phosphoribosyl)-5-formamido-4-imidazolecarboxamide. 10-Formyltetrahydrofolate + 1-(5'-Phosphoribosyl)-5-amino-4-imidazolecarboxamide <=> Tetrahydrofolate + 1-(5'-Phosphoribosyl)-5-formamido-4-imidazolecarboxamide (R04560, EC 2.1.2.3). Catalysed by phosphoribosylaminoimidazolecarboxamide formyltransferase / IMP cyclohydrolase: TPHA0G02300, TPHA0G02760.
  Homoisocitrate <=> (Z)-But-1-ene-1,2,4-tricarboxylate. Homoisocitrate <=> (Z)-But-1-ene-1,2,4-tricarboxylate + H2O (R04371, EC 4.2.1.36). Catalysed by homoaconitate hydratase: TPHA0L01150 (TPHA_0L01150).
  Lathosterol <=> 7-Dehydrocholesterol. Lathosterol + 2 Ferrocytochrome b5 + Oxygen + 2 H+ <=> 7-Dehydrocholesterol + 2 Ferricytochrome b5 + 2 H2O (R07215, EC 1.14.19.20). Catalysed by Delta7-sterol 5-desaturase: TPHA0D00440, TPHA0P00250.
  meso-2,3-Butanediol <=> (S)-Acetoin. meso-2,3-Butanediol + NAD+ <=> (S)-Acetoin + NADH + H+ (R10504, EC 1.1.1.-). Catalysed by (R,R)-butanediol dehydrogenase / meso-butanediol dehydrogenase / diacetyl reductase: TPHA0H03100.
  Very-long-chain (3R)-3-hydroxyacyl-CoA <=> Very-long-chain 3-oxoacyl-CoA. Very-long-chain (3R)-3-hydroxyacyl-CoA + NADP+ <=> Very-long-chain 3-oxoacyl-CoA + NADPH + H+ (R10826, EC 1.1.1.330). Catalysed by 17beta-estradiol 17-dehydrogenase / very-long-chain 3-oxoacyl-CoA reductase: TPHA0L01460 (TPHA_0L01460).
  Very-long-chain (3R)-3-hydroxyacyl-CoA <=> Very-long-chain trans-2,3-dehydroacyl-CoA. Very-long-chain (3R)-3-hydroxyacyl-CoA <=> Very-long-chain trans-2,3-dehydroacyl-CoA + H2O (R10827, EC 4.2.1.134). Catalysed by very-long-chain (3R)-3-hydroxyacyl-CoA dehydratase: TPHA0B01300 (TPHA_0B01300).
  Very-long-chain trans-2,3-dehydroacyl-CoA <=> Very-long-chain acyl-CoA. Very-long-chain acyl-CoA + NADP+ <=> Very-long-chain trans-2,3-dehydroacyl-CoA + NADPH + H+ (R10828, EC 1.3.1.93). Catalysed by very-long-chain enoyl-CoA reductase: TPHA0A04340 (TPHA_0A04340).
  UDP-glucose <=> D-Glucose 1-phosphate. UTP + D-Glucose 1-phosphate <=> Diphosphate + UDP-glucose (R00289, EC 2.7.7.9). Catalysed by UTP--glucose-1-phosphate uridylyltransferase: TPHA0C04270 (TPHA_0C04270).
  UDP-glucose <=> Amylose. UDP-glucose + Amylose <=> UDP + Amylose (R00292, EC 2.4.1.11). Catalysed by glycogen synthase: TPHA0B03550 (TPHA_0B03550), TPHA0O01130 (TPHA_0O01130); glycogenin: TPHA0A02970 (TPHA_0A02970).
  D-Fructose <=> D-Fructose 6-phosphate. ATP + D-Fructose <=> ADP + D-Fructose 6-phosphate (R00760, EC 2.7.1.1). Catalysed by hexokinase: TPHA0B01640, TPHA0B04850, TPHA0E03770, TPHA0G03730.
  UDP-glucose <=> alpha,alpha'-Trehalose 6-phosphate. UDP-glucose + alpha-D-Glucose 6-phosphate <=> UDP + alpha,alpha'-Trehalose 6-phosphate (R02737, EC 2.4.1.15). Catalysed by trehalose 6-phosphate synthase: TPHA0A02330 (TPHA_0A02330); trehalose 6-phosphate synthase/phosphatase: TPHA0A02130 (TPHA_0A02130).
  alpha,alpha'-Trehalose 6-phosphate <=> alpha,alpha-Trehalose. alpha,alpha'-Trehalose 6-phosphate + H2O <=> alpha,alpha-Trehalose + Orthophosphate (R02778, EC 3.1.3.12). Catalysed by trehalose 6-phosphate synthase/phosphatase: TPHA0A02130.
  Episterol + 2 Ferrocytochrome b5 + Oxygen + 2 H+ <=> 5,7,24(28)-Ergostatrienol + 2 Ferricytochrome b5 + 2 H2O (R07505). Catalysed by Delta7-sterol 5-desaturase: TPHA0D00440, TPHA0P00250.
  Enzyme N6-(dihydrolipoyl)lysine + NAD+ <=> Enzyme N6-(lipoyl)lysine + NADH + H+ (R07618, EC 1.8.1.4). Catalysed by dihydrolipoyl dehydrogenase: TPHA0D00520.

## Other genes on the map
  TPHA0G02620 (TPHA_0G02620): hypothetical protein [K01568; EC 4.1.1.1]
  TPHA0H00950 (TPHA_0H00950): hypothetical protein [K01568; EC 4.1.1.1]
  TPHA0I00490 (TPHA_0I00490): hypothetical protein [K22337]

Name of this pathway: Biosynthesis of secondary metabolites - Tetrapisispora phaffii
KEGG pathway tpf01110

## Modules complete in this genome
  Valine/isoleucine biosynthesis, pyruvate => valine / 2-oxobutanoate => isoleucine (M00019)
  Shikimate pathway, phosphoenolpyruvate + erythrose-4P => chorismate (M00022)
  Tryptophan biosynthesis, chorismate => tryptophan (M00023)
  Phenylalanine biosynthesis, chorismate => phenylpyruvate => phenylalanine (M00024)
  C10-C20 isoprenoid biosynthesis, non-plant eukaryotes (M00367)
  Histidine biosynthesis, PRPP => histidine (M00026)
  Glyoxylate cycle (M00012)
  Ergocalciferol biosynthesis, FPP => ergosterol/ergocalciferol (M00102)
  Threonine biosynthesis, aspartate => homoserine => threonine (M00018)
  C5 isoprenoid biosynthesis, mevalonate pathway (M00095)
  Leucine biosynthesis, 2-oxoisovalerate => 2-oxoisocaproate (M00432)
  Heme biosynthesis, animals and fungi, glycine => heme (M00868)

## Related pathways
  Glycolysis / Gluconeogenesis; Citrate cycle (TCA cycle); Pentose phosphate pathway; Ascorbate and aldarate metabolism; Steroid biosynthesis; Ubiquinone and other terpenoid-quinone biosynthesis; Arginine biosynthesis; Purine metabolism; Alanine, aspartate and glutamate metabolism; Glycine, serine and threonine metabolism; Monobactam biosynthesis; Cysteine and methionine metabolism; Valine, leucine and isoleucine degradation; Valine, leucine and isoleucine biosynthesis; Lysine biosynthesis; Carbapenem biosynthesis; Histidine metabolism; Tryptophan metabolism; Phenylalanine, tyrosine and tryptophan biosynthesis; Phosphonate and phosphinate metabolism; Cyanoamino acid metabolism; Starch and sucrose metabolism; Glycerophospholipid metabolism; alpha-Linolenic acid metabolism; Glyoxylate and dicarboxylate metabolism; Butanoate metabolism; Riboflavin metabolism; Pantothenate and CoA biosynthesis; Porphyrin metabolism; Terpenoid backbone biosynthesis; Sesquiterpenoid and triterpenoid biosynthesis; Biosynthesis of various plant secondary metabolites
